# RNA degradation - Campylobacter jejuni subsp. jejuni M1
KEGG pathway cjm03018
Organism: Campylobacter jejuni subsp. jejuni M1 (Prokaryotes > Bacteria > Campylobacterota > Campylobacter)
Projected from a reference pathway through KEGG orthologs, so not all of it need apply to this organism.
Class: Genetic Information Processing > Folding, sorting and degradation

[Genes]
ppk (CJM1_1320): Polyphosphate kinase [K00937; EC 2.7.4.1]
pnp (CJM1_1235): polyribonucleotide nucleotidyltransferase [K00962; EC 2.7.7.8]
eno (CJM1_1618): enolase 1/2/3 [K01689; EC 4.2.1.11]
rho (CJM1_1140): transcription termination factor Rho [K03628]
dnaK (CJM1_0733): molecular chaperone DnaK [K04043]
groL (CJM1_1202): chaperonin GroEL [K04077; EC 5.6.1.7]
rppH (CJM1_0558): putative (di)nucleoside polyphosphate hydrolase [K08311; EC 3.6.1.-]
CJM1_0606: ribonuclease R [K12573; EC 3.1.13.1]
CJM1_1660: ribonuclease J [K12574; EC 3.1.-.-]
CJM1_1190: ribonucrease Y [K18682; EC 3.1.-.-]
pvdS (CJM1_0581): polyphosphate kinase [K22468; EC 2.7.4.34]
